fatty acid beta-oxidation II (peroxisome) in an organism or community that the file does not name
Subsystem of filtered-Reactions.tbl (DriesClose/Validation-PaRMMoSaHN), a genome-scale metabolic model of an organism or community that the file does not name. It holds 43 reactions and 3 genes.

- CoA + 3-Oxoadipyl-CoA => Acetyl-CoA + Succinyl-CoA in the cytosol. Succinyl-CoA:acetyl-CoA C-acyltransferase (EC 2.3.1.9, 2.3.1.16), encoded by OCPOBL_18985.
- Acetyl-CoA + Propionyl-CoA <=> CoA + 2-Methylacetoacetyl-CoA in the cytosol. acetyl-CoA:propanoyl-CoA 2-C-acetyltransferase (EC 2.3.1.9, 2.3.1.16), encoded by OCPOBL_18985.
- Acetyl-CoA + Butyryl-CoA <=> CoA + 3-Oxohexanoyl-CoA in the cytosol. butanoyl-CoA:acetyl-CoA C-butanoyltransferase (EC 2.3.1.9, 2.3.1.16), encoded by OCPOBL_18985.
- NAD + (S)-Hydroxyhexanoyl-CoA <=> H+ + NADH + 3-Oxohexanoyl-CoA in the cytosol. (S)-Hydroxyhexanoyl-CoA:NAD+ oxidoreductase (EC 1.1.1.35), encoded by OCPOBL_18975.
- Acetyl-CoA + Octanoyl-CoA <=> CoA + 3-Oxodecanoyl-CoA in the cytosol. Octanoyl-CoA:acetyl-CoA C-acyltransferase (EC 2.3.1.9, 2.3.1.16), encoded by OCPOBL_18985.
- NAD + (S)-Hydroxydecanoyl-CoA <=> H+ + NADH + 3-Oxodecanoyl-CoA in the cytosol. (S)-Hydroxydecanoyl-CoA:NAD+ oxidoreductase (EC 1.1.1.35), encoded by OCPOBL_18975.
- Acetyl-CoA + Myristoyl-CoA <=> CoA + 3-Oxopalmitoyl-CoA in the cytosol. myristoyl-CoA:acetylCoA C-myristoyltransferase (EC 2.3.1.9, 2.3.1.16), encoded by OCPOBL_18985.
- NAD + (S)-3-Hydroxyhexadecanoyl-CoA <=> H+ + NADH + 3-Oxopalmitoyl-CoA in the cytosol. (S)-3-Hydroxyhexadecanoyl-CoA:NAD+ oxidoreductase (EC 1.1.1.35), encoded by OCPOBL_18975.
- Acetyl-CoA + Decanoyl-CoA <=> CoA + 3-Oxododecanoyl-CoA in the cytosol. Decanoyl-CoA:acetyl-CoA C-acyltransferase (EC 2.3.1.9, 2.3.1.16), encoded by OCPOBL_18985.
- NAD + (S)-3-Hydroxydodecanoyl-CoA <=> H+ + NADH + 3-Oxododecanoyl-CoA in the cytosol. (S)-3-Hydroxydodecanoyl-CoA:NAD+ oxidoreductase (EC 1.1.1.35), encoded by OCPOBL_18975.
- Acetyl-CoA + Hexanoyl-CoA <=> CoA + 3-Oxooctanoyl-CoA in the cytosol. Hexanoyl-CoA:acetyl-CoA C-acyltransferase (EC 2.3.1.9, 2.3.1.16), encoded by OCPOBL_18985.
- NAD + (S)-Hydroxyoctanoyl-CoA <=> H+ + NADH + 3-Oxooctanoyl-CoA in the cytosol. (S)-Hydroxyoctanoyl-CoA:NAD+ oxidoreductase (EC 1.1.1.35), encoded by OCPOBL_18975.
- CoA + Benzoyl acetyl-CoA <=> H+ + Acetyl-CoA + Benzoyl-CoA in the cytosol. rxn03796 (EC 2.3.1.9, 2.3.1.16), encoded by OCPOBL_18985.
- Acetyl-CoA + Acyl-CoA <=> CoA + 3-Oxoacyl-CoA in the cytosol. Acyl-CoA:acetyl-CoA C-acyltransferase (EC 2.3.1.9, 2.3.1.16), encoded by OCPOBL_18985.
- NAD + (S)-3-Hydroxyacyl-CoA <=> H+ + NADH + 3-Oxoacyl-CoA in the cytosol. (3S)-3-Hydroxyacyl-CoA:NAD+ oxidoreductase (EC 1.1.1.35), encoded by OCPOBL_18975.
- Acetyl-CoA + Lauroyl-CoA <=> CoA + 3-Oxotetradecanoyl-CoA in the cytosol. Lauroyl-CoA:acetyl-CoA C-acyltransferase (EC 2.3.1.9, 2.3.1.16), encoded by OCPOBL_18985.
- H+ + NADH + 3-Oxotetradecanoyl-CoA => NAD + (S)-3-Hydroxytetradecanoyl-CoA in the cytosol. (S)-3-Hydroxytetradecanoyl-CoA:NAD+ oxidoreductase (EC 1.1.1.35), encoded by OCPOBL_18975.
- Acetyl-CoA + OPC6-CoA <=> CoA + 3-Oxo-OPC8-CoA in the cytosol. rxn07681 (EC 2.3.1.9, 2.3.1.16), encoded by OCPOBL_18985.
- NAD + 3-Hydroxy-OPC8-CoA <=> H+ + NADH + 3-Oxo-OPC8-CoA in the cytosol. rxn07680 (EC 1.1.1.35), encoded by OCPOBL_18975.
- Acetyl-CoA + OPC4-CoA <=> CoA + 3-Oxo-OPC6-CoA in the cytosol. rxn07685 (EC 2.3.1.9, 2.3.1.16), encoded by OCPOBL_18985.
- NAD + 3-Hydroxy-OPC6-CoA <=> H+ + NADH + 3-Oxo-OPC6-CoA in the cytosol. rxn07684 (EC 1.1.1.35), encoded by OCPOBL_18975.
- Acetyl-CoA + (+)-7-Isojasmonic acid CoA <=> CoA + 3-Oxo-OPC4-CoA in the cytosol. rxn07689 (EC 2.3.1.9, 2.3.1.16), encoded by OCPOBL_18985.
- NAD + 3-Hydroxy-OPC4-CoA <=> H+ + NADH + 3-Oxo-OPC4-CoA in the cytosol. rxn07688 (EC 1.1.1.35), encoded by OCPOBL_18975.
- Acetyl-CoA + (4Z,7Z,10Z,13Z,16Z,19Z)-Docosahexaenoyl-CoA <=> CoA + (6Z,9Z,12Z,15Z,18Z,21Z)-3-Oxotetracosahexa-6,9,12,15,18,21-enoyl-CoA in the cytosol. rxn07727 (EC 2.3.1.9, 2.3.1.16), encoded by OCPOBL_18985.
- Acetyl-CoA + (4Z,7Z,10Z,13Z,16Z)-Docosapentaenoyl-CoA <=> CoA + (6Z,9Z,12Z,15Z,18Z)-3-Oxotetracosapenta-6,9,12,15,18-enoyl-CoA in the cytosol. rxn07743 (EC 2.3.1.9, 2.3.1.16), encoded by OCPOBL_18985.
- CoA + 7-Methyl-3-oxo-6-octenoyl-CoA <=> Acetyl-CoA + 5-Methylhex-4-enoyl-CoA in the cytosol. 7-methyl-3-oxo-6-octenoyl-CoA:acetyl-CoA C-acyltransferase (EC 2.3.1.9, 2.3.1.16), encoded by OCPOBL_18985.
- CoA + 5-Methyl-3-oxo-4-hexenoyl-CoA <=> H+ + Acetyl-CoA + Dimethylacryloyl-CoA in the cytosol. 3-methylcrotonyl-CoA:acetyl-CoA C-acyltransferase (EC 2.3.1.9, 2.3.1.16), encoded by OCPOBL_18985.
- NAD + (S)-3-Hydroxybutyryl-CoA <=> H+ + NADH + Acetoacetyl-CoA in the cytosol. (S)-3-Hydroxybutanoyl-CoA:NAD+ oxidoreductase (EC 1.1.1.35), encoded by OCPOBL_18975.
- NAD + 3alpha,7alpha,24-Trihydroxy-5beta-cholestanoyl-CoA <=> H+ + NADH + 3alpha,7alpha-Dihydroxy-5beta-24-oxocholestanoyl-CoA in the cytosol. 3alpha,7alpha,24-trihydroxy-5beta-cholestanoyl-CoA:NAD+ oxidoreductase (EC 1.1.1.35), encoded by OCPOBL_18975.
- CoA + 3alpha,7alpha-Dihydroxy-5beta-24-oxocholestanoyl-CoA => Propionyl-CoA + Chenodeoxyglycocholoyl-CoA in the cytosol. acetyl-CoA C-acyltransferase, putative / 3-ketoacyl-CoA thiolase, putative (EC 2.3.1.9, 2.3.1.16), encoded by OCPOBL_18985.
- NAD + 3alpha,7alpha,12alpha,24-Tetrahydroxy-5beta-cholestanoyl-CoA <=> H+ + NADH + 3alpha,7alpha,12alpha-Trihydroxy-5beta-24-oxocholestanoyl-CoA in the cytosol. 3alpha,7alpha,12alpha,24-tetrahydroxy-5beta-cholestanoyl-CoA:NAD+ oxidoreductase (EC 1.1.1.35), encoded by OCPOBL_18975.
- NAD + (24R,25R)-3alpha,7alpha,12alpha,24-Tetrahydroxy-5beta-cholestan-26- oyl-CoA <=> H+ + NADH + 3alpha,7alpha,12alpha-Trihydroxy-5beta-24-oxocholestanoyl-CoA in the cytosol. 3alpha,7alpha,12alpha,24-tetrahydroxy-5beta-cholestanoyl-CoA:NAD+ oxidoreductase (EC 1.1.1.35), encoded by OCPOBL_18975.
- NAD + (Hydroxymethylphenyl)succinyl-CoA <=> H+ + NADH + Benzoylsuccinyl-CoA in the cytosol. (3S)-3-Hydroxyacyl-CoA:NAD+ oxidoreductase (EC 1.1.1.35), encoded by OCPOBL_18975.
- H+ + NADH + 3-Oxoadipyl-CoA => NAD + (3S)-3-Hydroxyadipyl-CoA in the cytosol. (S)-3-hydroxyacyl-CoA:NAD+ oxidoreductase (EC 1.1.1.35), encoded by OCPOBL_18975.
- NAD + 3-Hydroxy-5-methylhex-4-enoyl-CoA <=> H+ + NADH + 5-Methyl-3-oxo-4-hexenoyl-CoA in the cytosol. 3-hydroxy-5-methylhex-4-enoyl-CoA:NAD+ oxidoreductase (EC 1.1.1.35), encoded by OCPOBL_18975.
- NAD + (S)-3-Hydroxyoctadecanoyl-CoA => H+ + NADH + 3-Oxostearoyl-CoA in the cytosol. 3-hydroxyacyl-CoA dehydrogenase (3-oxooctadecanoyl-CoA) (EC 1.1.1.35), encoded by OCPOBL_18975.
- CoA + 3-Oxostearoyl-CoA => H+ + Acetyl-CoA + Palmitoyl-CoA in the cytosol. 3-ketoacyl-CoA thiolase (EC 2.3.1.9, 2.3.1.16), encoded by OCPOBL_18985.
- O2 + Palmitoyl-CoA => H2O2 + (2E)-Hexadecenoyl-CoA in the cytosol. acyl-CoA oxidase (hexadecanoyl-CoA), peroxisomal (EC 1.3.3.6), encoded by OCPOBL_03355.
- H+ + O2 + strcoa => H2O2 + (2E)-Octadecenoyl-CoA in the cytosol. acyl-CoA oxidase (octadecanoyl-CoA), peroxisomal (EC 1.3.3.6), encoded by OCPOBL_03355.
- O2 + Myristoyl-CoA => H2O2 + (2E)-Tetradecenoyl-CoA in the cytosol. acyl-CoA oxidase (EC 1.3.3.6), encoded by OCPOBL_03355.
- O2 + Lauroyl-CoA => H2O2 + (2E)-Dodecenoyl-CoA in the cytosol. acyl-CoA oxidase (dodecanoyl-CoA), peroxisomal (EC 1.3.3.6), encoded by OCPOBL_03355.
- O2 + Decanoyl-CoA => H2O2 + (2E)-Decenoyl-CoA in the cytosol. acyl-CoA oxidase (decanoyl-CoA), peroxisomal (EC 1.3.3.6), encoded by OCPOBL_03355.
- NAD + (2R)-3-hydroxy-2-methylpropanoate <=> H+ + NADH + (2S)-2-methyl-3-oxopropanoate in the cytosol. 3-Hydroxy-2-methylpropanoate:NAD+ oxidoreductase (EC 1.1.1.35), encoded by OCPOBL_18975.

Genes: OCPOBL_18985, OCPOBL_18975, OCPOBL_03355